Fig3A_workspace (cristalzucsd/Achromobacter_xylosoxidans), a genome-scale metabolic model of Achromobacter: subsystems with one or two reactions

1. Glutamyl-tRNA synthetase, EC 6.1.1, 6.1.1.17, 6.1.1.24
   ATP + L-Glutamate + TRNA (Glu) → L-Glutamyl-tRNA(Glu) + Diphosphate + AMP  (cytosol)
   Genes: 222.273.peg.690
Subsystem: tRNA Charging

1. Urea carboxylase, EC 6.3.4.6
   Urea + ATP + Bicarbonate ⇌ H+ + ADP + Phosphate + Allophanate  (cytosol)
   Genes: 222.273.peg.5015
2. Allophanate hydrolase, EC 3.5.1.54
   3 H+ + H2O + Allophanate ⇌ 2 Ammonium + 2 CO2  (cytosol)
   Genes: ((222.273.peg.517 or 222.273.peg.240) and (222.273.peg.241 or 222.273.peg.516)) or 222.273.peg.5016
Subsystem: Atrazine Degradation

1. Cytochrome bc1 complex III
   2 H+ [cytosol] + Ubiquinol-8 [cytosol] + 2 oxidized cytochrome c [periplasm] → 4 H+ [periplasm] + Ubiquinone-8 [cytosol] + 2 reduced cytochrome c [periplasm]
   Genes: 222.273.peg.202 and 222.273.peg.203 and 222.273.peg.204
2. Cytochrome c oxidase terminal oxidase
   4 H+ [cytosol] + 0.5 O2 [cytosol] + 2 reduced cytochrome c [periplasm] → 2 H+ [periplasm] + H2O [cytosol] + 2 oxidized cytochrome c [periplasm]
   Genes: 222.273.peg.255 and 222.273.peg.256 and 222.273.peg.259 or ((222.273.peg.4597 or 222.273.peg.4416) and (222.273.peg.4417 or 222.273.peg.4596) and (222.273.peg.4418 or 222.273.peg.4595) and (222.273.peg.4419 or 222.273.peg.4594))
Subsystem: Energy metabolism